filtered-Reactions.tbl (DriesClose/Validation-PaRMMoSaHN): TCA cycle II (plants and fungi)
Organism: an organism or community that the file does not name
16 reactions and 7 genes.

1. acetyl-CoA:oxaloacetate C-acetyltransferase (thioester-hydrolysing) (rxn00256_c0), EC 2.3.3.3, 2.3.3.16, 2.3.3.1, 4.1.3.7
   H2O + Acetyl-CoA + Oxaloacetate => H+ + CoA + Citrate  (cytosol)
   Genes: KDHFCO_06730 or KDHFCO_06735

2. citrate hydroxymutase (rxn00973_c0), EC 4.2.1.3, 4.2.1.4
   Citrate <=> Isocitrate  (cytosol)
   Genes: KDHFCO_03380

3. Isocitrate:NAD+ oxidoreductase (decarboxylating) (rxn00505_c0), EC 1.1.1.87, 1.1.1.286
   NAD + Isocitrate => CO2 + NADH + 2-Oxoglutarate  (cytosol)
   Genes: KDHFCO_03385 or KDHFCO_06725

4. isocitrate hydro-lyase (cis-aconitate-forming) (rxn01388_c0), EC 4.2.1.3, 4.2.1.4
   Isocitrate <=> H2O + cis-Aconitate  (cytosol)
   Genes: KDHFCO_03380

5. citrate hydro-lyase (cis-aconitate-forming) (rxn00974_c0), EC 4.2.1.3, 4.2.1.4
   Citrate <=> H2O + cis-Aconitate  (cytosol)
   Genes: KDHFCO_03380

6. isocitrate hydro-lyase (cis-aconitate-forming) (rxn15280_c0), EC 4.2.1.3, 4.2.1.4
   D-threo-Isocitric acid <=> H2O + cis-Aconitate  (cytosol)
   Genes: KDHFCO_03380

7. isocitrate hydro-lyase (cis-aconitate-forming) (rxn15281_c0), EC 4.2.1.3, 4.2.1.4
   D-erythro-Isocitric acid <=> H2O + cis-Aconitate  (cytosol)
   Genes: KDHFCO_03380

8. citrate hydroxymutase (rxn15171_c0), EC 4.2.1.3, 4.2.1.4
   Citrate <=> D-threo-Isocitric acid  (cytosol)
   Genes: KDHFCO_03380

9. citrate hydroxymutase (rxn15172_c0), EC 4.2.1.3, 4.2.1.4
   Citrate <=> D-erythro-Isocitric acid  (cytosol)
   Genes: KDHFCO_03380

10. (S)-malate hydro-lyase (fumarate-forming) (rxn00799_c0), EC 4.2.1.2
   L-Malate <=> H2O + Fumarate  (cytosol)

11. fumarate reductase (rxn08527_c0), EC 1.3.5.1
   Fumarate + Menaquinol 8 => Succinate + Menaquinone 8  (cytosol)
   Genes: KDHFCO_02040 and KDHFCO_07510

12. fumarate reductase complex (i.e. FRD, involved in anaerobic respiration, repressed in aerobic respiration) (rxn09272_c0), EC 1.3.5.1
   Succinate + Ubiquinone-8 => Fumarate + Ubiquinol-8  (cytosol)

13. fumarate reductase (rxn08528_c0), EC 1.3.5.1
   Fumarate + 2-Demethylmenaquinol 8 => Succinate + 2-Demethylmenaquinone 8  (cytosol)
   Genes: KDHFCO_02040 and KDHFCO_07510

14. Succinic dehydrogenase (rxn09417_c0), EC 1.3.5.1
   Succinate + Ubiquinone-6 => Fumarate + Ubiquinol-6  (cytosol)

15. succinate dehydrogenase (menaquinol 7:0 proton) (rxn13706_c0), EC 1.3.5.1
   Fumarate [cytosol] + mql7 [extracellular space] <=> Succinate [cytosol] + Menaquinone 7 [extracellular space]
   Genes: KDHFCO_02040 and KDHFCO_07510

16. succinate dehydrogenase (methylmenaquinol 7: 0proton) (rxn13707_c0), EC 1.3.5.1
   Fumarate [cytosol] + methymenaquinol 7 [extracellular space] => Succinate [cytosol] + methylmenaquinone 7 [extracellular space]
   Genes: KDHFCO_02040 and KDHFCO_07510

Genes: KDHFCO_06730, KDHFCO_06735, KDHFCO_03385, KDHFCO_06725, KDHFCO_03380, KDHFCO_02040, KDHFCO_07510